Streptomycin biosynthesis in Xylella fastidiosa (strain M23)
Subsystem of Path2Models BMID000000141017, a genome-scale metabolic model of Xylella fastidiosa (strain M23). It holds 7 reactions and 14 genes.
The model assigns no subsystems; reactions are grouped by the KEGG pathway of their KEGG reaction, so a group may be only a fragment of its pathway. Arrows are two-way because the pipeline did not curate directions.

- H(+) + beta-D-glucose 6-phosphate(2-) + ADP <-> ATP + D-glucopyranose in the intracellular. ATP:D-glucose 6-phosphotransferase (EC 2.7.1.1, 2.7.1.2), encoded by XfasM23_0337 or XfasM23_0714.
- H2O + 1D-myo-inositol 3-phosphate(2-) <-> myo-inositol + phosphate in the intracellular. 1D-myo-Inositol 3-phosphate phosphohydrolase (EC 3.1.3.25), encoded by XfasM23_1579.
- H(+) + dTDP-4-dehydro-6-deoxy-L-mannose(2-) + NADPH <-> NADP(+) + dTDP-6-deoxy-beta-L-mannose in the intracellular. dTDP-6-deoxy-L-talose:NADP+ 4-oxidoreductase (EC 1.1.1.133, 1.1.1.134), encoded by XfasM23_0198 or MetaCyc_GJJI_214_MONOMER.
- dTDP-4-dehydro-6-deoxy-L-mannose(2-) <-> dTDP-4-dehydro-6-deoxy-alpha-D-glucose in the intracellular. dTDP-4-dehydro-6-deoxy-D-glucose 3,5-epimerase (EC 5.1.3.13), encoded by XfasM23_0197 or MetaCyc_GJJI_213_MONOMER.
- H2O + dTDP-4-dehydro-6-deoxy-alpha-D-glucose <-> dTDP-alpha-D-glucose in the intracellular. dTDPglucose 4,6-hydro-lyase (EC 4.2.1.46), encoded by XfasM23_0195 or XfasM23_1628 or MetaCyc_GJJI_211_MONOMER.
- H(+) + diphosphate(3-) + dTDP-alpha-D-glucose <-> H(+) + dTTP(3-) + alpha-D-glucose 1-phosphate(2-) in the intracellular. dTTP:alpha-D-glucose-1-phosphate thymidylyltransferase (EC 2.7.7.24, 2.7.7.33), encoded by XfasM23_0196 or MetaCyc_GJJI_212_MONOMER.
- beta-D-glucose 6-phosphate(2-) <-> alpha-D-glucose 1-phosphate(2-) in the intracellular. alpha-D-Glucose 1-phosphate 1,6-phosphomutase (EC 5.4.2.2, 5.4.2.5), encoded by XfasM23_0113 or XfasM23_0200.

Genes: XfasM23_0337, XfasM23_0714, XfasM23_1579, XfasM23_0198, MetaCyc_GJJI_214_MONOMER, XfasM23_0197, MetaCyc_GJJI_213_MONOMER, XfasM23_0195, XfasM23_1628, MetaCyc_GJJI_211_MONOMER, XfasM23_0196, MetaCyc_GJJI_212_MONOMER, XfasM23_0113, XfasM23_0200